Aliivibrio_salmonicida_A_A32_bc76_testmultiplegenomes (TheMEMOLab/SalmonMicrobialGenomeAtlas_SMGA): Exchange/demand reaction
Organism: Aliivibrio salmonicida
113 reactions and 106 genes.

- ATP + H2O → ADP + H+ + phosphate in the cytosol. Demand for ATP, Cytosolic, no gene assigned.
- → DNA replication in the cytosol. DNA replication, encoded by (Aliivibrio_salmonicida_A_A32_bc76__testmultiplegenomes.RAST.CDS.2222 or Aliivibrio_salmonicida_A_A32_bc76__testmultiplegenomes.RAST.CDS.2960 or Aliivibrio_salmonicida_A_A32_bc76__testmultiplegenomes.RAST.CDS.4217) or (Aliivibrio_salmonicida_A_A32_bc76__testmultiplegenomes.RAST.CDS.2233 and Aliivibrio_salmonicida_A_A32_bc76__testmultiplegenomes.RAST.CDS.1552 and Aliivibrio_salmonicida_A_A32_bc76__testmultiplegenomes.RAST.CDS.1 and Aliivibrio_salmonicida_A_A32_bc76__testmultiplegenomes.RAST.CDS.336 and Aliivibrio_salmonicida_A_A32_bc76__testmultiplegenomes.RAST.CDS.886 and Aliivibrio_salmonicida_A_A32_bc76__testmultiplegenomes.RAST.CDS.2 and Aliivibrio_salmonicida_A_A32_bc76__testmultiplegenomes.RAST.CDS.4 and Aliivibrio_salmonicida_A_A32_bc76__testmultiplegenomes.RAST.CDS.1752 and Aliivibrio_salmonicida_A_A32_bc76__testmultiplegenomes.RAST.CDS.2542 and (Aliivibrio_salmonicida_A_A32_bc76__testmultiplegenomes.RAST.CDS.1992 or Aliivibrio_salmonicida_A_A32_bc76__testmultiplegenomes.RAST.CDS.1993) and Aliivibrio_salmonicida_A_A32_bc76__testmultiplegenomes.RAST.CDS.761) or (Aliivibrio_salmonicida_A_A32_bc76__testmultiplegenomes.RAST.CDS.942 or Aliivibrio_salmonicida_A_A32_bc76__testmultiplegenomes.RAST.CDS.941) or Aliivibrio_salmonicida_A_A32_bc76__testmultiplegenomes.RAST.CDS.495 or Aliivibrio_salmonicida_A_A32_bc76__testmultiplegenomes.RAST.CDS.396 or (Aliivibrio_salmonicida_A_A32_bc76__testmultiplegenomes.RAST.CDS.2521 or Aliivibrio_salmonicida_A_A32_bc76__testmultiplegenomes.RAST.CDS.2522).
- → Protein biosynthesis in the cytosol. Protein biosynthesis, encoded by (Aliivibrio_salmonicida_A_A32_bc76__testmultiplegenomes.RAST.CDS.1521 and Aliivibrio_salmonicida_A_A32_bc76__testmultiplegenomes.RAST.CDS.204 and Aliivibrio_salmonicida_A_A32_bc76__testmultiplegenomes.RAST.CDS.838 and Aliivibrio_salmonicida_A_A32_bc76__testmultiplegenomes.RAST.CDS.2578 and Aliivibrio_salmonicida_A_A32_bc76__testmultiplegenomes.RAST.CDS.245 and Aliivibrio_salmonicida_A_A32_bc76__testmultiplegenomes.RAST.CDS.206 and Aliivibrio_salmonicida_A_A32_bc76__testmultiplegenomes.RAST.CDS.1976 and Aliivibrio_salmonicida_A_A32_bc76__testmultiplegenomes.RAST.CDS.2675 and Aliivibrio_salmonicida_A_A32_bc76__testmultiplegenomes.RAST.CDS.205 and Aliivibrio_salmonicida_A_A32_bc76__testmultiplegenomes.RAST.CDS.219 and (Aliivibrio_salmonicida_A_A32_bc76__testmultiplegenomes.RAST.CDS.4028 or Aliivibrio_salmonicida_A_A32_bc76__testmultiplegenomes.RAST.CDS.2554) and Aliivibrio_salmonicida_A_A32_bc76__testmultiplegenomes.RAST.CDS.1593 and Aliivibrio_salmonicida_A_A32_bc76__testmultiplegenomes.RAST.CDS.2519 and Aliivibrio_salmonicida_A_A32_bc76__testmultiplegenomes.RAST.CDS.220 and Aliivibrio_salmonicida_A_A32_bc76__testmultiplegenomes.RAST.CDS.244 and Aliivibrio_salmonicida_A_A32_bc76__testmultiplegenomes.RAST.CDS.979 and Aliivibrio_salmonicida_A_A32_bc76__testmultiplegenomes.RAST.CDS.2490 and Aliivibrio_salmonicida_A_A32_bc76__testmultiplegenomes.RAST.CDS.217 and Aliivibrio_salmonicida_A_A32_bc76__testmultiplegenomes.RAST.CDS.222 and Aliivibrio_salmonicida_A_A32_bc76__testmultiplegenomes.RAST.CDS.2677 and Aliivibrio_salmonicida_A_A32_bc76__testmultiplegenomes.RAST.CDS.763 and Aliivibrio_salmonicida_A_A32_bc76__testmultiplegenomes.RAST.CDS.211 and Aliivibrio_salmonicida_A_A32_bc76__testmultiplegenomes.RAST.CDS.225 and Aliivibrio_salmonicida_A_A32_bc76__testmultiplegenomes.RAST.CDS.7 and Aliivibrio_salmonicida_A_A32_bc76__testmultiplegenomes.RAST.CDS.8 and Aliivibrio_salmonicida_A_A32_bc76__testmultiplegenomes.RAST.CDS.395 and Aliivibrio_salmonicida_A_A32_bc76__testmultiplegenomes.RAST.CDS.226 and Aliivibrio_salmonicida_A_A32_bc76__testmultiplegenomes.RAST.CDS.446 and Aliivibrio_salmonicida_A_A32_bc76__testmultiplegenomes.RAST.CDS.198 and Aliivibrio_salmonicida_A_A32_bc76__testmultiplegenomes.RAST.CDS.620 and Aliivibrio_salmonicida_A_A32_bc76__testmultiplegenomes.RAST.CDS.537 and Aliivibrio_salmonicida_A_A32_bc76__testmultiplegenomes.RAST.CDS.214 and Aliivibrio_salmonicida_A_A32_bc76__testmultiplegenomes.RAST.CDS.520 and Aliivibrio_salmonicida_A_A32_bc76__testmultiplegenomes.RAST.CDS.208 and (Aliivibrio_salmonicida_A_A32_bc76__testmultiplegenomes.RAST.CDS.2249 or Aliivibrio_salmonicida_A_A32_bc76__testmultiplegenomes.RAST.CDS.4150) and Aliivibrio_salmonicida_A_A32_bc76__testmultiplegenomes.RAST.CDS.221 and Aliivibrio_salmonicida_A_A32_bc76__testmultiplegenomes.RAST.CDS.1545 and Aliivibrio_salmonicida_A_A32_bc76__testmultiplegenomes.RAST.CDS.203 and Aliivibrio_salmonicida_A_A32_bc76__testmultiplegenomes.RAST.CDS.117 and Aliivibrio_salmonicida_A_A32_bc76__testmultiplegenomes.RAST.CDS.2832 and Aliivibrio_salmonicida_A_A32_bc76__testmultiplegenomes.RAST.CDS.1542 and Aliivibrio_salmonicida_A_A32_bc76__testmultiplegenomes.RAST.CDS.1543 and Aliivibrio_salmonicida_A_A32_bc76__testmultiplegenomes.RAST.CDS.1520 and Aliivibrio_salmonicida_A_A32_bc76__testmultiplegenomes.RAST.CDS.484 and Aliivibrio_salmonicida_A_A32_bc76__testmultiplegenomes.RAST.CDS.216 and Aliivibrio_salmonicida_A_A32_bc76__testmultiplegenomes.RAST.CDS.215 and Aliivibrio_salmonicida_A_A32_bc76__testmultiplegenomes.RAST.CDS.202 and Aliivibrio_salmonicida_A_A32_bc76__testmultiplegenomes.RAST.CDS.207 and Aliivibrio_salmonicida_A_A32_bc76__testmultiplegenomes.RAST.CDS.458 and Aliivibrio_salmonicida_A_A32_bc76__testmultiplegenomes.RAST.CDS.210 and Aliivibrio_salmonicida_A_A32_bc76__testmultiplegenomes.RAST.CDS.229 and Aliivibrio_salmonicida_A_A32_bc76__testmultiplegenomes.RAST.CDS.2491 and Aliivibrio_salmonicida_A_A32_bc76__testmultiplegenomes.RAST.CDS.2581 and Aliivibrio_salmonicida_A_A32_bc76__testmultiplegenomes.RAST.CDS.209 and Aliivibrio_salmonicida_A_A32_bc76__testmultiplegenomes.RAST.CDS.2579 and Aliivibrio_salmonicida_A_A32_bc76__testmultiplegenomes.RAST.CDS.213 and Aliivibrio_salmonicida_A_A32_bc76__testmultiplegenomes.RAST.CDS.227 and Aliivibrio_salmonicida_A_A32_bc76__testmultiplegenomes.RAST.CDS.212 and Aliivibrio_salmonicida_A_A32_bc76__testmultiplegenomes.RAST.CDS.1894 and Aliivibrio_salmonicida_A_A32_bc76__testmultiplegenomes.RAST.CDS.218 and Aliivibrio_salmonicida_A_A32_bc76__testmultiplegenomes.RAST.CDS.461 and Aliivibrio_salmonicida_A_A32_bc76__testmultiplegenomes.RAST.CDS.2014 and Aliivibrio_salmonicida_A_A32_bc76__testmultiplegenomes.RAST.CDS.2003 and Aliivibrio_salmonicida_A_A32_bc76__testmultiplegenomes.RAST.CDS.534 and Aliivibrio_salmonicida_A_A32_bc76__testmultiplegenomes.RAST.CDS.2541 and Aliivibrio_salmonicida_A_A32_bc76__testmultiplegenomes.RAST.CDS.199 and Aliivibrio_salmonicida_A_A32_bc76__testmultiplegenomes.RAST.CDS.1849 and Aliivibrio_salmonicida_A_A32_bc76__testmultiplegenomes.RAST.CDS.2168 and Aliivibrio_salmonicida_A_A32_bc76__testmultiplegenomes.RAST.CDS.224 and Aliivibrio_salmonicida_A_A32_bc76__testmultiplegenomes.RAST.CDS.2796 and Aliivibrio_salmonicida_A_A32_bc76__testmultiplegenomes.RAST.CDS.118) or Aliivibrio_salmonicida_A_A32_bc76__testmultiplegenomes.RAST.CDS.2231 or Aliivibrio_salmonicida_A_A32_bc76__testmultiplegenomes.RAST.CDS.1953 or Aliivibrio_salmonicida_A_A32_bc76__testmultiplegenomes.RAST.CDS.2678 or Aliivibrio_salmonicida_A_A32_bc76__testmultiplegenomes.RAST.CDS.2674.
- → RNA transcription in the cytosol. RNA transcription, encoded by Aliivibrio_salmonicida_A_A32_bc76__testmultiplegenomes.RAST.CDS.2360 and Aliivibrio_salmonicida_A_A32_bc76__testmultiplegenomes.RAST.CDS.228 and (Aliivibrio_salmonicida_A_A32_bc76__testmultiplegenomes.RAST.CDS.2673 or Aliivibrio_salmonicida_A_A32_bc76__testmultiplegenomes.RAST.CDS.2672) and Aliivibrio_salmonicida_A_A32_bc76__testmultiplegenomes.RAST.CDS.479 and (Aliivibrio_salmonicida_A_A32_bc76__testmultiplegenomes.RAST.CDS.2673 or Aliivibrio_salmonicida_A_A32_bc76__testmultiplegenomes.RAST.CDS.2672) and Aliivibrio_salmonicida_A_A32_bc76__testmultiplegenomes.RAST.CDS.2523 and Aliivibrio_salmonicida_A_A32_bc76__testmultiplegenomes.RAST.CDS.871 and Aliivibrio_salmonicida_A_A32_bc76__testmultiplegenomes.RAST.CDS.2831.
Boundary reactions, cytosol, leaves the system: 5-deoxyribose; Hydroquinone; KDO(2)-lipid IV(A) with laurate.
Boundary reactions, cytosol, both ways: 4,5-dihydroxy-2,3-pentanedione; Produced biomass.
Boundary reactions, extracellular space, both ways: 1,5-Diaminopentane; 4-hydroxybenzoate; Acetate; Acetaldehyde; N-acetyl-D-glucosamine; Adenosylcobalamin; D-alanine; L-alanine; D-Alanyl-D-alanine; Arbutin; L-arginine; L-aspartate; Biotin; calcium(2+); Cob(I)alamin; Cadmium; cellobiose; L-cysteinylglycine; Choline; N,N-diacetylchitobiose; Chloride; Carbon dioxide; Co2+; cytosine; Cu2+; Deoxycytidine; Ethanol; Fe2+; Fe3+; Formate; D-Fructose; L-Fucose 1-phosphate; Fumarate; D-Glucose 6-phosphate; galactitol; D-Glucosamine; glycolaldehyde; D-glucose; L-glutamate; glycine betaine; Glycerol; Glycerol 3-phosphate; Gly-Cys; proton; Water; Hexadecanoate (n-C16:0); Hg2+; L-histidine; Hypoxanthine; L-isoleucine; potassium; D-lactate; L-leucine; L-lysine; L-malate; Maltose; Maltohexaose; maltotriose; D-Mannose; D-Mannose 6-phosphate; D-Methionine; L-methionine; L-methionine-R-sulfoxide; L-Methionine Sulfoxide; magnesium; Mn2+; D-Mannitol; Sodium; Nicotinate; Ammonium; nickel; NMN; O2; octadecanoate (n-C18:0); Ornithine; oxalate(2-); Lead; L-phenylalanine; Protoheme; hydrogenphosphate; (R)-Pantothenate; Diphosphate; Phenylpropanoate; L-proline; Putrescine; D-ribose; Riboflavin; Salicin; D-glucitol; L-serine; Siroheme; sulfate; Spermidine; Succinate; Sucrose; Thiamin; Trehalose; L-tryptophan; tetradecanoate (n-C14:0); L-tyrosine; uracil; L-valine; Xanthine; Zinc.

Genes: Aliivibrio_salmonicida_A_A32_bc76__testmultiplegenomes.RAST.CDS.2222, Aliivibrio_salmonicida_A_A32_bc76__testmultiplegenomes.RAST.CDS.2960, Aliivibrio_salmonicida_A_A32_bc76__testmultiplegenomes.RAST.CDS.4217, Aliivibrio_salmonicida_A_A32_bc76__testmultiplegenomes.RAST.CDS.2233, Aliivibrio_salmonicida_A_A32_bc76__testmultiplegenomes.RAST.CDS.1552, Aliivibrio_salmonicida_A_A32_bc76__testmultiplegenomes.RAST.CDS.1, Aliivibrio_salmonicida_A_A32_bc76__testmultiplegenomes.RAST.CDS.336, Aliivibrio_salmonicida_A_A32_bc76__testmultiplegenomes.RAST.CDS.886, Aliivibrio_salmonicida_A_A32_bc76__testmultiplegenomes.RAST.CDS.2, Aliivibrio_salmonicida_A_A32_bc76__testmultiplegenomes.RAST.CDS.4, Aliivibrio_salmonicida_A_A32_bc76__testmultiplegenomes.RAST.CDS.1752, Aliivibrio_salmonicida_A_A32_bc76__testmultiplegenomes.RAST.CDS.2542, Aliivibrio_salmonicida_A_A32_bc76__testmultiplegenomes.RAST.CDS.1992, Aliivibrio_salmonicida_A_A32_bc76__testmultiplegenomes.RAST.CDS.1993, Aliivibrio_salmonicida_A_A32_bc76__testmultiplegenomes.RAST.CDS.761, Aliivibrio_salmonicida_A_A32_bc76__testmultiplegenomes.RAST.CDS.942, Aliivibrio_salmonicida_A_A32_bc76__testmultiplegenomes.RAST.CDS.941, Aliivibrio_salmonicida_A_A32_bc76__testmultiplegenomes.RAST.CDS.495, Aliivibrio_salmonicida_A_A32_bc76__testmultiplegenomes.RAST.CDS.396, Aliivibrio_salmonicida_A_A32_bc76__testmultiplegenomes.RAST.CDS.2521, Aliivibrio_salmonicida_A_A32_bc76__testmultiplegenomes.RAST.CDS.2522, Aliivibrio_salmonicida_A_A32_bc76__testmultiplegenomes.RAST.CDS.1521, Aliivibrio_salmonicida_A_A32_bc76__testmultiplegenomes.RAST.CDS.204, Aliivibrio_salmonicida_A_A32_bc76__testmultiplegenomes.RAST.CDS.838, Aliivibrio_salmonicida_A_A32_bc76__testmultiplegenomes.RAST.CDS.2578, Aliivibrio_salmonicida_A_A32_bc76__testmultiplegenomes.RAST.CDS.245, Aliivibrio_salmonicida_A_A32_bc76__testmultiplegenomes.RAST.CDS.206, Aliivibrio_salmonicida_A_A32_bc76__testmultiplegenomes.RAST.CDS.1976, Aliivibrio_salmonicida_A_A32_bc76__testmultiplegenomes.RAST.CDS.2675, Aliivibrio_salmonicida_A_A32_bc76__testmultiplegenomes.RAST.CDS.205, Aliivibrio_salmonicida_A_A32_bc76__testmultiplegenomes.RAST.CDS.219, Aliivibrio_salmonicida_A_A32_bc76__testmultiplegenomes.RAST.CDS.4028, Aliivibrio_salmonicida_A_A32_bc76__testmultiplegenomes.RAST.CDS.2554, Aliivibrio_salmonicida_A_A32_bc76__testmultiplegenomes.RAST.CDS.1593, Aliivibrio_salmonicida_A_A32_bc76__testmultiplegenomes.RAST.CDS.2519, Aliivibrio_salmonicida_A_A32_bc76__testmultiplegenomes.RAST.CDS.220, Aliivibrio_salmonicida_A_A32_bc76__testmultiplegenomes.RAST.CDS.244, Aliivibrio_salmonicida_A_A32_bc76__testmultiplegenomes.RAST.CDS.979, Aliivibrio_salmonicida_A_A32_bc76__testmultiplegenomes.RAST.CDS.2490, Aliivibrio_salmonicida_A_A32_bc76__testmultiplegenomes.RAST.CDS.217, Aliivibrio_salmonicida_A_A32_bc76__testmultiplegenomes.RAST.CDS.222, Aliivibrio_salmonicida_A_A32_bc76__testmultiplegenomes.RAST.CDS.2677, Aliivibrio_salmonicida_A_A32_bc76__testmultiplegenomes.RAST.CDS.763, Aliivibrio_salmonicida_A_A32_bc76__testmultiplegenomes.RAST.CDS.211, Aliivibrio_salmonicida_A_A32_bc76__testmultiplegenomes.RAST.CDS.225, Aliivibrio_salmonicida_A_A32_bc76__testmultiplegenomes.RAST.CDS.7, Aliivibrio_salmonicida_A_A32_bc76__testmultiplegenomes.RAST.CDS.8, Aliivibrio_salmonicida_A_A32_bc76__testmultiplegenomes.RAST.CDS.395, Aliivibrio_salmonicida_A_A32_bc76__testmultiplegenomes.RAST.CDS.226, Aliivibrio_salmonicida_A_A32_bc76__testmultiplegenomes.RAST.CDS.446, Aliivibrio_salmonicida_A_A32_bc76__testmultiplegenomes.RAST.CDS.198, Aliivibrio_salmonicida_A_A32_bc76__testmultiplegenomes.RAST.CDS.620, Aliivibrio_salmonicida_A_A32_bc76__testmultiplegenomes.RAST.CDS.537, Aliivibrio_salmonicida_A_A32_bc76__testmultiplegenomes.RAST.CDS.214, Aliivibrio_salmonicida_A_A32_bc76__testmultiplegenomes.RAST.CDS.520, Aliivibrio_salmonicida_A_A32_bc76__testmultiplegenomes.RAST.CDS.208, Aliivibrio_salmonicida_A_A32_bc76__testmultiplegenomes.RAST.CDS.2249, Aliivibrio_salmonicida_A_A32_bc76__testmultiplegenomes.RAST.CDS.4150, Aliivibrio_salmonicida_A_A32_bc76__testmultiplegenomes.RAST.CDS.221, Aliivibrio_salmonicida_A_A32_bc76__testmultiplegenomes.RAST.CDS.1545, Aliivibrio_salmonicida_A_A32_bc76__testmultiplegenomes.RAST.CDS.203, Aliivibrio_salmonicida_A_A32_bc76__testmultiplegenomes.RAST.CDS.117, Aliivibrio_salmonicida_A_A32_bc76__testmultiplegenomes.RAST.CDS.2832, Aliivibrio_salmonicida_A_A32_bc76__testmultiplegenomes.RAST.CDS.1542, Aliivibrio_salmonicida_A_A32_bc76__testmultiplegenomes.RAST.CDS.1543, Aliivibrio_salmonicida_A_A32_bc76__testmultiplegenomes.RAST.CDS.1520, Aliivibrio_salmonicida_A_A32_bc76__testmultiplegenomes.RAST.CDS.484, Aliivibrio_salmonicida_A_A32_bc76__testmultiplegenomes.RAST.CDS.216, Aliivibrio_salmonicida_A_A32_bc76__testmultiplegenomes.RAST.CDS.215, Aliivibrio_salmonicida_A_A32_bc76__testmultiplegenomes.RAST.CDS.202, Aliivibrio_salmonicida_A_A32_bc76__testmultiplegenomes.RAST.CDS.207, Aliivibrio_salmonicida_A_A32_bc76__testmultiplegenomes.RAST.CDS.458, Aliivibrio_salmonicida_A_A32_bc76__testmultiplegenomes.RAST.CDS.210, Aliivibrio_salmonicida_A_A32_bc76__testmultiplegenomes.RAST.CDS.229, Aliivibrio_salmonicida_A_A32_bc76__testmultiplegenomes.RAST.CDS.2491, Aliivibrio_salmonicida_A_A32_bc76__testmultiplegenomes.RAST.CDS.2581, Aliivibrio_salmonicida_A_A32_bc76__testmultiplegenomes.RAST.CDS.209, Aliivibrio_salmonicida_A_A32_bc76__testmultiplegenomes.RAST.CDS.2579, Aliivibrio_salmonicida_A_A32_bc76__testmultiplegenomes.RAST.CDS.213, Aliivibrio_salmonicida_A_A32_bc76__testmultiplegenomes.RAST.CDS.227, Aliivibrio_salmonicida_A_A32_bc76__testmultiplegenomes.RAST.CDS.212, Aliivibrio_salmonicida_A_A32_bc76__testmultiplegenomes.RAST.CDS.1894, Aliivibrio_salmonicida_A_A32_bc76__testmultiplegenomes.RAST.CDS.218, Aliivibrio_salmonicida_A_A32_bc76__testmultiplegenomes.RAST.CDS.461, Aliivibrio_salmonicida_A_A32_bc76__testmultiplegenomes.RAST.CDS.2014, Aliivibrio_salmonicida_A_A32_bc76__testmultiplegenomes.RAST.CDS.2003, Aliivibrio_salmonicida_A_A32_bc76__testmultiplegenomes.RAST.CDS.534, Aliivibrio_salmonicida_A_A32_bc76__testmultiplegenomes.RAST.CDS.2541, Aliivibrio_salmonicida_A_A32_bc76__testmultiplegenomes.RAST.CDS.199, Aliivibrio_salmonicida_A_A32_bc76__testmultiplegenomes.RAST.CDS.1849, Aliivibrio_salmonicida_A_A32_bc76__testmultiplegenomes.RAST.CDS.2168, Aliivibrio_salmonicida_A_A32_bc76__testmultiplegenomes.RAST.CDS.224, Aliivibrio_salmonicida_A_A32_bc76__testmultiplegenomes.RAST.CDS.2796, Aliivibrio_salmonicida_A_A32_bc76__testmultiplegenomes.RAST.CDS.118, Aliivibrio_salmonicida_A_A32_bc76__testmultiplegenomes.RAST.CDS.2231, Aliivibrio_salmonicida_A_A32_bc76__testmultiplegenomes.RAST.CDS.1953, Aliivibrio_salmonicida_A_A32_bc76__testmultiplegenomes.RAST.CDS.2678, Aliivibrio_salmonicida_A_A32_bc76__testmultiplegenomes.RAST.CDS.2674, Aliivibrio_salmonicida_A_A32_bc76__testmultiplegenomes.RAST.CDS.2360, Aliivibrio_salmonicida_A_A32_bc76__testmultiplegenomes.RAST.CDS.228, Aliivibrio_salmonicida_A_A32_bc76__testmultiplegenomes.RAST.CDS.2673, Aliivibrio_salmonicida_A_A32_bc76__testmultiplegenomes.RAST.CDS.2672, Aliivibrio_salmonicida_A_A32_bc76__testmultiplegenomes.RAST.CDS.479, Aliivibrio_salmonicida_A_A32_bc76__testmultiplegenomes.RAST.CDS.2523, Aliivibrio_salmonicida_A_A32_bc76__testmultiplegenomes.RAST.CDS.871, Aliivibrio_salmonicida_A_A32_bc76__testmultiplegenomes.RAST.CDS.2831